EMBL GEMs Arcanobacterium haemolyticum DSM 20595: Transport, Outer Membrane Porin
Organism: Arcanobacterium haemolyticum DSM 20595
36 reactions.
The model file names no subsystems; reactions are grouped by the subsystem or pathway that their identifiers have in BiGG, VMH, KEGG or MetaCyc, so a group may be only a fragment of its pathway.

reaction | equation | compartment | EC | gene rule | PMID
3 hydroxyphenylacetic acid transport via diffusion extracellular to periplasm | 3 Hydroxyphenylacetic acid [extracellular space] <=> 3 Hydroxyphenylacetic acid [periplasm] | several | - | - | -
N-Acetyl-D-glucosamine transport via diffusion (extracellular to periplasm) | N-Acetyl-D-glucosamine [extracellular space] <=> N-Acetyl-D-glucosamine [periplasm] | several | - | - | -
Aminoimidazole riboside transport via diffusion extracellular to periplasm | Aminoimidazole-riboside [extracellular space] <=> Aminoimidazole-riboside [periplasm] | several | - | - | -
D-alanyl-D-alanine (DalaDala) transport via diffusion (extracellular to periplasm) | D-Alanyl-D-alanine [extracellular space] <=> D-Alanyl-D-alanine [periplasm] | several | - | - | -
L-alanine transport via diffusion (extracellular to periplasm) | L-Alanine [extracellular space] <=> L-Alanine [periplasm] | several | - | - | -
GlcNAc-anhMurNAc transport via diffusion (extracellular to periplasm) | N-Acetyl-D-glucosamine(anhydrous)N-Acetylmuramic acid [extracellular space] <=> N-Acetyl-D-glucosamine(anhydrous)N-Acetylmuramic acid [periplasm] | several | - | - | -
Beta-alanine transport via diffusion (extracellular to periplasm) | Beta-Alanine [extracellular space] <=> Beta-Alanine [periplasm] | several | - | - | -
L-carnitine transport via diffusion (extracellular to periplasm) | L-Carnitine [extracellular space] <=> L-Carnitine [periplasm] | several | - | - | -
D-lactate transport via diffusion (extracellular to periplasm) | D-Lactate [extracellular space] <=> D-Lactate [periplasm] | several | - | - | -
Deoxyribose transport via diffusion extracellular to periplasm | Deoxyribose [extracellular space] <=> Deoxyribose [periplasm] | several | - | - | -
D-serine transport via diffusion (extracellular to periplasm) | D-Serine [extracellular space] <=> D-Serine [periplasm] | several | - | - | -
Fructose 6-phosphate transport via diffusion (extracellular to periplasm) | D-Fructose 6-phosphate [extracellular space] <=> D-Fructose 6-phosphate [periplasm] | several | - | - | -
Formaldehyde transport via diffusion (extracellular to periplasm) | Formaldehyde [extracellular space] <=> Formaldehyde [periplasm] | several | - | - | -
D-fructose transport via diffusion (extracellular to periplasm) | D-Fructose [extracellular space] <=> D-Fructose [periplasm] | several | - | - | -
Glycero-3-phosphoethanolamine transport via diffusion (extracellular to periplasm) | Sn-Glycero-3-phosphoethanolamine [extracellular space] <=> Sn-Glycero-3-phosphoethanolamine [periplasm] | several | - | - | -
Glucose 6-phosphate transport via diffusion (extracellular to periplasm) | D-Glucose 6-phosphate [extracellular space] <=> D-Glucose 6-phosphate [periplasm] | several | - | - | -
D-galactose transport via diffusion (extracellular to periplasm) | D-Galactose [extracellular space] <=> D-Galactose [periplasm] | several | - | - | -
D-glucosamine 6-phosphate transport via diffusion (extracellular to periplasm) | D-Glucosamine 6-phosphate [extracellular space] <=> D-Glucosamine 6-phosphate [periplasm] | several | - | - | -
Glucose transport via diffusion (extracellular to periplasm) | D-Glucose [extracellular space] <=> D-Glucose [periplasm] | several | - | - | -
L-glutamine transport via diffusion (extracellular to periplasm) | L-Glutamine [extracellular space] <=> L-Glutamine [periplasm] | several | - | - | -
Glycine betaine transport via diffusion (extracellular to periplasm) | Glycine betaine [extracellular space] <=> Glycine betaine [periplasm] | several | - | - | -
Glycolate transport via diffusion (extracellular to periplasm) | Glycolate [extracellular space] <=> Glycolate [periplasm] | several | - | - | -
Glycine transport via diffusion (extracellular to periplasm) | Glycine [extracellular space] <=> Glycine [periplasm] | several | - | - | -
H2O transport via diffusion (extracellular to periplasm) | H2O [extracellular space] <=> H2O [periplasm] | several | - | none (spontaneous) | -
Lactose transport via diffusion (extracellular to periplasm) | Lactose [extracellular space] <=> Lactose [periplasm] | several | - | - | -
L-lactate transport via diffusion (extracellular to periplasm) | L-Lactate [extracellular space] <=> L-Lactate [periplasm] | several | - | - | -
L-lysine transport via diffusion (extracellular to periplasm) | L-Lysine [extracellular space] <=> L-Lysine [periplasm] | several | - | - | -
Mannose 6-phosphate transport via diffusion (extracellular to periplasm) | D-Mannose 6-phosphate [extracellular space] <=> D-Mannose 6-phosphate [periplasm] | several | - | - | -
Magnesium (Mg+2) transport via diffusion (extracellular to periplasm) | Magnesium [extracellular space] <=> Magnesium [periplasm] | several | - | - | -
Ammonia transport via diffusion (extracellular to periplasm) | Ammonium [extracellular space] <=> Ammonium [periplasm] | several | - | none (spontaneous) | -
L-phenylalanine transport via diffusion (extracellular to periplasm) | L-Phenylalanine [extracellular space] <=> L-Phenylalanine [periplasm] | several | - | - | -
Putrescine transport via diffusion (extracellular to periplasm) | Putrescine [extracellular space] <=> Putrescine [periplasm] | several | - | - | -
Ribose transport via diffusion (extracellular to periplasm) | D-Ribose [extracellular space] <=> D-Ribose [periplasm] | several | - | - | -
L-tryptophan transport via diffusion (extracellular to periplasm) | L-Tryptophan [extracellular space] <=> L-Tryptophan [periplasm] | several | - | - | -
UMP transport via diffusion (extracellular to periplasm) | UMP [extracellular space] <=> UMP [periplasm] | several | - | - | -
Uracil transport via diffusion (extracellular to periplasm) | Uracil [extracellular space] <=> Uracil [periplasm] | several | - | - | -